1167628.4 (emmamglass/ProbioticsAndWomensHealth): Sphingolipid metabolism
Organism: Actinomyces massiliensis 4401292
3 reactions and 4 genes.
The model file names no subsystems; reactions are grouped by the subsystem or pathway that their identifiers have in BiGG, VMH, KEGG or MetaCyc, so a group may be only a fragment of its pathway.
The model names genes by KEGG entries, such as tth:TT_P0220. These are probably homologs, not this organism's own genes.

- LacCer + H2O <-> alpha-D-Galactose + Glucocerebroside in the cytosol. R06099 (EC 3.2.1.23), encoded by tth:TT_P0220 or acq:AM609_13255.
- Sulfatide + H2O <-> Sulfate + H+ + Cerebroside in the cytosol. Sulfatide sulfohydrolase (EC 3.1.6.1, 3.1.6.8), encoded by vir:X953_15095.
- Cerebroside + 5-acetamido-3,5-dideoxy-D-glycero-beta-D-galacto-non-2-ulopyranosonate <-> GM4 + H2O in the cytosol. Acylneuraminyl hydrolase (EC 3.2.1.18), encoded by air:NCTC12972_01330.